One subsystem of 140 (SBRG/bigg_models), a genome-scale metabolic model of an organism or community that the file does not name: 23 reactions and 15 genes.

- L-gulonate [extracellular] ⇌ L-gulonate [periplasm]. L-gulonate transport, encoded by ECO26_0297 or ECO26_1980 or ECO26_3142.
- H+ [periplasm] + octadecenoate (n-C18:1) [periplasm] → octadecenoate (n-C18:1) [cytosol] + H+ [cytosol]. Octadecenoate transport via proton symport, encoded by ECO26_3333.
- Glycine betaine [periplasm] + H+ [periplasm] ⇌ Glycine betaine [cytosol] + H+ [cytosol]. GLYBt6pp, encoded by ECO26_5223.
- H+ [periplasm] + Hexadecanoate (n-C16:0) [periplasm] → H+ [cytosol] + Hexadecanoate (n-C16:0) [cytosol]. Hexadecanoate transport via proton symport, encoded by ECO26_3331.
- 1-deoxy-D-xylulose [extracellular] ⇌ 1-deoxy-D-xylulose [periplasm]. 1-deoxy-d-xyluose transport, encoded by ECO26_0297 or ECO26_1980 or ECO26_3142.
- Chitobiose [periplasm] + Phosphoenolpyruvate [cytosol] → chitobiose-6-phosphate [cytosol] + Pyruvate [cytosol]. Chitobiose transport via PTS, encoded by ECO26_2511 and ECO26_2513 and ECO26_2512 and ECO26_3468 and ECO26_3469. Closed in the default model.
- N-Ribosylnicotinamide [periplasm] → N-Ribosylnicotinamide [cytosol]. Nicotinamide riboside transport, encoded by ECO26_0805.
- octadecanoate (n-C18:0) [periplasm] + H+ [periplasm] → octadecanoate (n-C18:0) [cytosol] + H+ [cytosol]. Octadecanoate transport via proton symport, encoded by ECO26_3333.
- H+ [periplasm] + tetradecanoate (n-C14:0) [periplasm] → tetradecanoate (n-C14:0) [cytosol] + H+ [cytosol]. Tetradecanoate transport via proton symport, encoded by ECO26_3334.
- H+ [periplasm] + Dodecanoate (n-C12:0) [periplasm] → Dodecanoate (n-C12:0) [cytosol] + H+ [cytosol]. Dodecanoate transport via proton symport, encoded by ECO26_3334.
- H+ [periplasm] + myo-Inositol [periplasm] → H+ [cytosol] + myo-Inositol [cytosol]. Myo-inositol transport, no gene assigned.
- H+ [extracellular] + myo-Inositol [extracellular] ⇌ myo-Inositol [cytosol] + H+ [cytosol]. INSTt2r, no gene assigned.
- tricarballylate [extracellular] → tricarballylate [periplasm]. Tricarballylate transport into periplasm, no gene assigned.
- Sodium [periplasm] + L-Leucine [periplasm] ⇌ L-Leucine [cytosol] + Sodium [cytosol]. L-leucine transport in via sodium symport, encoded by ECO26_0433.
- 4-Hydroxy-L-threonine [extracellular] ⇌ 4-Hydroxy-L-threonine [periplasm]. 4-hydroxy-L-threonine transport, encoded by ECO26_0297 or ECO26_1980 or ECO26_3142.
- S-Methyl-L-methionine [periplasm] + H+ [periplasm] → S-Methyl-L-methionine [cytosol] + H+ [cytosol]. S-methylmethionine permease (periplasm), no gene assigned.
- H+ [periplasm] + L-Galactonate [periplasm] → L-Galactonate [cytosol] + H+ [cytosol]. L-galactonate transport via proton symport (periplasm), no gene assigned.
- H+ [periplasm] + Butyrate (n-C4:0) [periplasm] ⇌ Butyrate (n-C4:0) [cytosol] + H+ [cytosol]. Butyrate transport via proton symport, reversible (periplasm), no gene assigned.
- 5-Dehydro-D-gluconate [periplasm] + H+ [periplasm] ⇌ H+ [cytosol] + 5-Dehydro-D-gluconate [cytosol]. 5-Dehydro-D-gluconate transport via proton symport, reversible (periplasm), no gene assigned.
- H+ [periplasm] + L-Idonate [periplasm] ⇌ L-Idonate [cytosol] + H+ [cytosol]. L-idonate transport via proton symport, reversible (periplasm) (EC 3.6.3), no gene assigned.
- H2O [cytosol] + D-Allose [periplasm] + ATP [cytosol] → D-Allose [cytosol] + ADP [cytosol] + H+ [cytosol] + Phosphate [cytosol]. D-allose transport via ABC system (periplasm), no gene assigned.
- H+ [cytosol] + Indole [cytosol] → Indole [periplasm] + H+ [periplasm]. Indole transport via proton symport, irreversible (periplasm), encoded by ECO26_0497.
- H+ [periplasm] + Acetoacetate [periplasm] ⇌ Acetoacetate [cytosol] + H+ [cytosol]. Acetoacetate transport via proton symport  (periplasm), no gene assigned.

Subsystem: Transport